# Cardiolipin Biosynthesis CL(12:0/i-14:0/i-16:0/18:2(9Z,11Z)) (SMP0193786)

Organism: Homo sapiens
Category: Metabolite Pathway / Metabolic

## Summary
Cardiolipin (CL) is an important component of the inner mitochondrial membrane where it constitutes about 20% of the total lipid composition. It is essential for the optimal function of numerous enzymes that are involved in mitochondrial energy metabolism (Wikipedia). Cardiolipin biosynthesis occurs mainly in the mitochondria, but there also exists an alternative synthesis route for CDP-diacylglycerol that takes place in the endoplasmic reticulum. This second route may supplement this pathway. All membrane-localized enzymes are coloured dark green in the image. First, dihydroxyacetone phosphate (or glycerone phosphate) from glycolysis is used by the cytosolic enzyme glycerol-3-phosphate dehydrogenase [NAD(+)] to synthesize sn-glycerol 3-phosphate. Second, the mitochondrial outer membrane enzyme glycerol-3-phosphate acyltransferase esterifies an acyl-group to the sn-1 position of sn-glycerol 3-phosphate to form 1-acyl-sn-glycerol 3-phosphate (lysophosphatidic acid or LPA). Third, the enzyme 1-acyl-sn-glycerol-3-phosphate acyltransferase converts LPA into phosphatidic acid (PA or 1,2-diacyl-sn-glycerol 3-phosphate) by esterifying an acyl-group to the sn-2 position of the glycerol backbone. PA is then transferred to the inner mitochondrial membrane to continue cardiolipin synthesis. Fourth, magnesium-dependent phosphatidate cytidylyltransferase catalyzes the conversion of PA into CDP-diacylglycerol. Fifth, CDP-diacylglycerol--glycerol-3-phosphate 3-phosphatidyltransferase synthesizes phosphatidylglycerophosphate (PGP). Sixth, phosphatidylglycerophosphatase and protein-tyrosine phosphatase dephosphorylates PGP to form phosphatidylglycerol (PG). Last, cardiolipin synthase catalyzes the synthesis of cardiolipin by transferring a phosphatidyl group from a second CDP-diacylglycerol to PG. It requires a divalent metal cation cofactor.

## Reactions among these elements
1. Dihydroxyacetone phosphate + NADH => Glycerol 3-phosphate + NAD; enzyme: Glycerol-3-phosphate dehydrogenase [NAD(+)], cytoplasmic (GPD1)
2. Lauroyl-CoA + Glycerol 3-phosphate => Coenzyme A + LysoPA(12:0/0:0); enzyme: Glycerol-3-phosphate acyltransferase (GPAM), glycerol-3-phosphate acyltransferase

## Proteins
Glycerol-3-phosphate dehydrogenase [NAD(+)], cytoplasmic (GPD1, P21695); 1-Acyl-sn-glycerol-3-phosphate acyltransferase epsilon (AGPAT5, Q9NUQ2); Phosphatidate cytidylyltransferase 2 (CDS2, O95674); CDP-diacylglycerol--glycerol-3-phosphate 3-phosphatidyltransferase, mitochondrial (PGS1, Q32NB8); Phosphatidylglycerophosphatase and protein-tyrosine phosphatase 1 (PTPMT1, Q8WUK0); Cardiolipin synthase (CRLS1, Q9UJA2); Glycerol-3-phosphate acyltransferase

## Genes in the diagram
GPAM

## Metabolites
CDP-DG(i-16:0/18:2(9Z,11Z)); Coenzyme A; Cytidine monophosphate; Cytidine triphosphate; Dihydroxyacetone phosphate; Glycerol 3-phosphate; Hydrogen Ion; Isotetradecanoyl-CoA; Lauroyl-CoA; LysoPA(12:0/0:0); NAD; NADH; PG(16:0/16:0); Phosphate; Pyrophosphate; Water

## References
PMID 16678169, PMID 21173190, PMID 22409430, PMID 18238778, PMID 16460752, PMID 24549054, PMID 7772607, PMID 14702039, PMID 17974005